Path2Models BMID000000142638: Reactions with no subsystem
Organism: Mycobacterium tuberculosis (strain CCDC5079)
20 reactions and 52 genes.

- AH2 + fumarate(2-) ⇌ succinate(2-) + an oxidized electron acceptor in the intracellular. succinate:acceptor oxidoreductase (EC 1.3.99.1), encoded by CCDC5079_0231 or CCDC5079_0232 or CCDC5079_1448 or CCDC5079_1449 or CCDC5079_1450 or CCDC5079_1451 or CCDC5079_3065 or CCDC5079_3066 or CCDC5079_3067 or CCDC5079_3068.
- H(+) + thioredoxin + trioxidosulfanidosulfate(1-) + O-acetyl-L-serine zwitterion ⇌ thioredoxin disulfide + acetate + L-cysteine zwitterion + HSO(3)(-) in the intracellular. O3-acetyl-L-serine:thiosulfate 2-amino-2-carboxyethyltransferase (reducing, L-cysteine-forming) (EC 2.5.1.47, 2.5.1.49, 4.2.99.8), encoded by CCDC5079_0783 or CCDC5079_1237 or CCDC5079_2159 or CCDC5079_3415 or CCDC5079_3089.
- citrate ⇌ acetate + oxaloacetate in the intracellular. citrate oxaloacetate-lyase (forming acetate from the pro-S carboxymethyl group of citrate) (EC 4.1.3.6), encoded by CCDC5079_2302 or CCDC5079_2831 or CCDC5079_0821 or CCDC5079_0828 or CCDC5079_1044.
- 2 H2O + formaldehyde ⇌ methanol + hydrogen peroxide in the intracellular. methanol:hydrogen-peroxide oxidoreductase (EC 1.11.1.21, 1.11.1.6, 1.11.1.7), encoded by CCDC5079_1764.
- H2O + cystathionine ⇌ homocysteine zwitterion + NH4(+) + pyruvate in the intracellular. Cystathionine L-homocysteine-lyase (deaminating) (EC 4.4.1.8), encoded by CCDC5079_0065 or CCDC5079_2121.
- pyruvate + 2-Hydroxyethyl-ThPP ⇌ H(+) + 2-acetyllactate + Thiamine diphosphate in the intracellular. 2-Acetolactate pyruvate-lyase (carboxylating) (EC 2.2.1.6), encoded by CCDC5079_1678 or CCDC5079_2757 or CCDC5079_2758 or CCDC5079_3212 or CCDC5079_3247.
- CoA + pyruvate + NAD(+) ⇌ NADH(2-) + CO(2) + acetyl-CoA(4-) in the intracellular. pyruvate:NAD+ 2-oxidoreductase (CoA-acetylating) (EC 1.2.1.-, 1.2.1.51, 1.2.4.1, 1.8.1.4, 2.3.1.12), encoded by CCDC5079_0434 or CCDC5079_0735 or CCDC5079_0778 or CCDC5079_2078 or CCDC5079_2299 or CCDC5079_2300 or CCDC5079_2301 or CCDC5079_3051.
- acetyl-CoA(4-) + Carboxybiotin-carboxyl-carrier protein ⇌ malonyl-CoA(5-) + Holo-[carboxylase] in the intracellular. Acetyl-CoA:carbon-dioxide ligase (ADP-forming) (EC 6.4.1.2), encoded by CCDC5079_0835 or CCDC5079_2305 or CCDC5079_3032.
- ATP + bicarbonate + Holo-[carboxylase] ⇌ Carboxybiotin-carboxyl-carrier protein + ADP + phosphate in the intracellular. biotin-carboxyl-carrier-protein:carbon-dioxide ligase (ADP-forming) (EC 6.3.4.14), encoded by CCDC5079_2305 or CCDC5079_3032 or CCDC5079_0835.
- 5,6,7,8-tetrahydrosarcinapterin + acetyl-CoA(4-) ⇌ 5-methyltetrahydrosarcinapterin(4-) + CoA + carbon monoxide(1+) in the intracellular. Tetrahydrosarcinapterin + Acetyl-CoA <=> 5-Methyl-H4SPT + CoA + CO (EC 2.3.1.-), encoded by CCDC5079_0350 or CCDC5079_0351 or CCDC5079_0352.
- CoA + 2-oxoglutarate + NAD(+) ⇌ NADH(2-) + CO(2) + succinyl-CoA(5-) in the intracellular. 2-Oxoglutarate dehydrogenase complex (EC 1.2.1.52, 1.2.4.2, 1.8.1.4, 2.3.1.61), encoded by CCDC5079_0434 or CCDC5079_0735 or CCDC5079_2050 or CCDC5079_2264 or CCDC5079_2265 or CCDC5079_3051.
- 2 H(+) + 2-oxoglutarate + Enzyme N6-(lipoyl)lysine ⇌ CO(2) + [Dihydrolipoyllysine-residue succinyltransferase] S-succinyldihydrolipoyllysine in the intracellular. 2-oxoglutarate:[dihydrolipoyllysine-residue succinyltransferase]-lipoyllysine 2-oxidoreductase (decarboxylating, acceptor-succinylating) (EC 1.2.4.2), encoded by CCDC5079_0434 or CCDC5079_0735 or CCDC5079_2050 or CCDC5079_2264 or CCDC5079_2265 or CCDC5079_3051.
- NAD(+) + (2R,3S)-3-isopropylmalate(2-) ⇌ NADH(2-) + CO(2) + 4-methyl-2-oxopentanoate in the intracellular. RXN-13158.c (EC 1.1.1.85), encoded by CCDC5079_2750.
- 3 H(+) + 2 NADH(2-) + L-histidine zwitterion ⇌ L-histidinol(1+) + H2O + 2 NAD(+) in the intracellular. L-Histidinol:NAD+ oxidoreductase (EC 1.1.1.23), encoded by CCDC5079_1476.
- isocitrate(3-) ⇌ citrate in the intracellular. citrate hydroxymutase (EC 4.2.1.3), encoded by CCDC5079_1371.
- 2-oxoglutarate + L-lysinium(1+) ⇌ allysine zwitterion + L-glutamate in the intracellular. L-Lysine:2-oxoglutarate 6-aminotransferase (EC 2.6.1.36), encoded by CCDC5079_3037.
- (2S)-2-isopropylmalate(2-) ⇌ (2R,3S)-3-isopropylmalate(2-) in the intracellular. 3-isopropylmalate dehydratase (EC 4.2.1.33), encoded by CCDC5079_2744 or CCDC5079_2743.
- glycine + L-tyrosine zwitterion + L-aspartate(1-) + L-lysinium(1+) + L-threonine zwitterion + L-isoleucine zwitterion + L-leucine zwitterion + L-valine zwitterion + L-argininium(1+) + L-asparagine zwitterion + glutamate(1-) + L-glutamine zwitterion + L-proline + L-histidine zwitterion + L-alanine zwitterion + L-serine + L-cysteine zwitterion + L-methionine zwitterion + L-phenylalanine + L-tryptophan zwitterion + AMP + GMP(3-) + CMP + UMP(2-) + dAMP + dGMP(2-) + dCMP(2-) + dTMP + glycogen + ATP → ADP + phosphate + biomass in the biomass. BIOMASS_REACTION, no gene assigned.
- 2-iminoacetate + C15815 + L-tyrosine zwitterion ⇌ 4-methyl-5-(2-phosphonatooxyethyl)thiazole(2-) in the intracellular. R07465, encoded by CCDC5079_0390.
- 4-methyl-5-(2-phosphonatooxyethyl)thiazole(2-) ⇌ C15815 + 1-deoxy-D-xylulose 5-phosphate(2-) + L-tyrosine zwitterion in the intracellular. R07464, encoded by CCDC5079_0390.

Genes: CCDC5079_0231, CCDC5079_0232, CCDC5079_1448, CCDC5079_1449, CCDC5079_1450, CCDC5079_1451, CCDC5079_3065, CCDC5079_3066, CCDC5079_3067, CCDC5079_3068, CCDC5079_2302, CCDC5079_2831, CCDC5079_0821, CCDC5079_0828, CCDC5079_1044, CCDC5079_2305, CCDC5079_3032, CCDC5079_0835, CCDC5079_0783, CCDC5079_1237, CCDC5079_2159, CCDC5079_3415, CCDC5079_3089, CCDC5079_1678, CCDC5079_2757, CCDC5079_2758, CCDC5079_3212, CCDC5079_3247, CCDC5079_1764, CCDC5079_0390, CCDC5079_0065, CCDC5079_2121, CCDC5079_1371, CCDC5079_3037, CCDC5079_0434, CCDC5079_0735, CCDC5079_0778, CCDC5079_2078, CCDC5079_2299, CCDC5079_2300, CCDC5079_2301, CCDC5079_3051, CCDC5079_2050, CCDC5079_2264, CCDC5079_2265, CCDC5079_0350, CCDC5079_0351, CCDC5079_0352, CCDC5079_2750, CCDC5079_2744, CCDC5079_2743, CCDC5079_1476